v4.1.2 (JBiaggi/GECKO): Glycine, serine and threonine metabolism
Organism: Yarrowia lipolytica
58 reactions and 33 genes.

reaction | equation | compartment | EC | gene rule | PMID
y000069: 4-hydroxy-L-threonine synthase | 0.00379405 prot_Q6C0N3 + 4-(phosphonooxy)-L-threonine + H2O → 4-hydroxy-L-threonine + phosphate | cytoplasm | 4.2.3.1 | YALI0F23221g | 8082795
y000215: aspartate kinase | 0.0670277 prot_Q6C9F1 + ATP + L-aspartate → 4-phospho-L-aspartate + ADP | cytoplasm | 2.7.2.4 | YALI0D11704g | 9315655
y000219: aspartate-semialdehyde dehydrogenase | 0.904676 prot_Q6C968 + 4-phospho-L-aspartate + H+ + NADPH → L-aspartate 4-semialdehyde + NADP(+) + phosphate | cytoplasm | 1.2.1.11 | YALI0D13596g | 2570346
y000546: homoserine dehydrogenase (NADH) | 0.471693 prot_Q6CAP2 + H+ + L-aspartate 4-semialdehyde + NADH → L-homoserine + NAD | cytoplasm | 1.1.1.3 | YALI0D01089g | 8500624, 11341914
y000548: homoserine kinase | 0.260022 prot_Q6C1T8 + ATP + L-homoserine → ADP + H+ + O-phospho-L-homoserine | cytoplasm | 2.7.1.39 | YALI0F13453g | 8973190
y001041: threonine synthase | 0.00379405 prot_Q6C0N3 + H2O + O-phospho-L-homoserine → L-threonine + phosphate | cytoplasm | 4.2.3.1 | YALI0F23221g | 8082795
y000692: L-threonine deaminase | 0.919921 prot_Q6C6D8 + L-threonine → 2-oxobutanoate + ammonium | cytoplasm | 4.3.1.17, 4.3.1.19 | YALI0E10307g | 1628804
y001040: threonine aldolase | 0.250917 prot_Q6CG81 + L-threonine → acetaldehyde + L-glycine | cytoplasm | 4.1.2.48 | YALI0A21417g | 9151955
y000502_REV_EXP_1: glycine hydroxymethyltransferase (reversible) | 0.0230039 prot_Q6C859 + 5,10-methylenetetrahydrofolate + H2O + L-glycine → L-serine + THF | cytoplasm | 2.1.2.1 | YALI0D22484g | 8852837
y000309: cystathionine beta-synthase | 0.750388 prot_Q6C6J2 + L-homocysteine + L-serine → H2O + L-cystathionine | cytoplasm | 4.2.1.22 | YALI0E09108g | 10766767
y000310_EXP_1: cystathionine g-lyase | 0.0953293 prot_Q6CAR4 + H2O + L-cystathionine → 2-oxobutanoate + ammonium + L-cysteine | cytoplasm | 4.4.1.1 | YALI0D00605g | 1577698
y000815_EXP_1: O-succinylhomoserine lyase (L-cysteine) | 0.0953293 prot_Q6CAR4 + L-cysteine + O-succinyl-L-homoserine → H+ + L-cystathionine + succinate | cytoplasm | 4.4.1.1 | YALI0D00605g | 8511969
y000310_EXP_2: cystathionine g-lyase | 6.40393 prot_Q6C2Q9 + H2O + L-cystathionine → 2-oxobutanoate + ammonium + L-cysteine | cytoplasm | 4.4.1.1 | YALI0F05874g | 1577698
y000815_EXP_2: O-succinylhomoserine lyase (L-cysteine) | 77.2741 prot_Q6C2Q9 + L-cysteine + O-succinyl-L-homoserine → H+ + L-cystathionine + succinate | cytoplasm | 4.4.1.1 | YALI0F05874g | 8511969
y000815_REV_EXP_1: O-succinylhomoserine lyase (L-cysteine) (reversible) | 0.0953293 prot_Q6CAR4 + H+ + L-cystathionine + succinate → L-cysteine + O-succinyl-L-homoserine | cytoplasm | 4.4.1.1 | YALI0D00605g | 8511969
y000815_REV_EXP_2: O-succinylhomoserine lyase (L-cysteine) (reversible) | 6.40393 prot_Q6C2Q9 + H+ + L-cystathionine + succinate → L-cysteine + O-succinyl-L-homoserine | cytoplasm | 4.4.1.1 | YALI0F05874g | 8511969
y000502_EXP_1: glycine hydroxymethyltransferase | 0.0230039 prot_Q6C859 + L-serine + THF → 5,10-methylenetetrahydrofolate + H2O + L-glycine | cytoplasm | 2.1.2.1 | YALI0D22484g | 8852837
y000502_REV_EXP_2: glycine hydroxymethyltransferase (reversible) | 0.0224379 prot_Q6C5P5 + 5,10-methylenetetrahydrofolate + H2O + L-glycine → L-serine + THF | cytoplasm | 2.1.2.1 | YALI0E16346g | 8852837
y000502_EXP_2: glycine hydroxymethyltransferase | 0.0224379 prot_Q6C5P5 + L-serine + THF → 5,10-methylenetetrahydrofolate + H2O + L-glycine | cytoplasm | 2.1.2.1 | YALI0E16346g | 8852837
y300066_REV: L-Serine:glyoxylate aminotransferase (reversible) | hydroxypyruvate + 0.0866942 prot_Q6C5N1 + L-glycine → glyoxylate + L-serine | cytoplasm | 2.6.1.45 | YALI0E16643g | -
y000156: alanine glyoxylate aminotransferase | 0.0866942 prot_Q6C5N1 + glyoxylate + L-alanine → L-glycine + pyruvate | cytoplasm | 2.6.1.44 | YALI0E16643g | -
y300065: L-Serine:pyruvate aminotransferase | 31.5471 prot_Q6C5N1 + L-serine + pyruvate → hydroxypyruvate + L-alanine | cytoplasm | 2.6.1.51 | YALI0E16643g | -
y300065_REV: L-Serine:pyruvate aminotransferase (reversible) | hydroxypyruvate + 0.0866942 prot_Q6C5N1 + L-alanine → L-serine + pyruvate | cytoplasm | 2.6.1.51 | YALI0E16643g | -
y000689: L-serine deaminase | 0.0165114 prot_Q6C6D8 + L-serine → ammonium + pyruvate | cytoplasm | 4.3.1.17, 4.3.1.19 | YALI0E10307g | 2194168
y000690: L-serine dehydrogenase | 0.740808 prot_Q6CCQ8 + L-serine + NADP(+) → H+ + L-alpha-formylglycine + NADPH | cytoplasm | 1.1.1.381 | YALI0C07414g | 12535615
y001055: tryptophan synthase (indoleglycerol phosphate) | 0.426928 prot_Q6C0G7 + 1-C-(indol-3-yl)glycerol 3-phosphate + L-serine → glyceraldehyde 3-phosphate + H2O + L-tryptophan | cytoplasm | 4.2.1.20 | YALI0F24893g | 6342605
y300066: L-Serine:glyoxylate aminotransferase | 0.100504 prot_Q6C5N1 + glyoxylate + L-serine → hydroxypyruvate + L-glycine | cytoplasm | 2.6.1.45 | YALI0E16643g | -
y300067: serine racemase | 2.23098 prot_Q6CE17 + L-serine → D-serine | cytoplasm | 5.1.1.18 | YALI0B19360g | -
y300067_REV: serine racemase (reversible) | D-serine + 2.23098 prot_Q6CE17 → L-serine | cytoplasm | 5.1.1.18 | YALI0B19360g | -
y000547: homoserine dehydrogenase (NADP) | 0.471693 prot_Q6CAP2 + H+ + L-aspartate 4-semialdehyde + NADPH → L-homoserine + NADP(+) | cytoplasm | 1.1.1.3 | YALI0D01089g | 8500624
y000676: L-allo-threonine dehydrogenase | 0.154335 prot_Q6CCQ8 + L-allothreonine + NADP(+) → H+ + L-2-amino-3-oxobutanoate + NADPH | cytoplasm | 1.1.1.381 | YALI0C07414g | 12535615
y000676_REV: L-allo-threonine dehydrogenase (reversible) | 0.154335 prot_Q6CCQ8 + H+ + L-2-amino-3-oxobutanoate + NADPH → L-allothreonine + NADP(+) | cytoplasm | 1.1.1.381 | YALI0C07414g | 12535615
y000675: L-allo-threonine aldolase | 0.250917 prot_Q6CG81 + L-allothreonine → acetaldehyde + L-glycine | cytoplasm | 4.1.2.48 | YALI0A21417g | 9151955
y000693: L-threonine deaminase | 0.0562427 prot_Q6CAI4 [cytoplasm] + L-threonine [mitochondrion] → 2-oxobutanoate [mitochondrion] + ammonium [mitochondrion] | several | 4.3.1.19 | YALI0D02497g | 3289762
y000961: pyruvate dehydrogenase | 0.0248965 prot_Q6C0Y7 [cytoplasm] + 0.0205721 prot_Q6C4G4 [cytoplasm] + 0.0261443 prot_Q6C812 [cytoplasm] + 0.0303406 prot_Q6C8C6 [cytoplasm] + 0.0250149 prot_Q6CF67 [cytoplasm] + CoA [mitochondrion] + NAD [mitochondrion] + pyruvate [mitochondrion] → acetyl-CoA [mitochondrion] + CO2 [mitochondrion] + NADH [mitochondrion] | several | 1.2.4.1, 1.8.1.4, 2.3.1.12 | YALI0E27005g and YALI0F20702g and YALI0D20768g and YALI0B09845g and YALI0D23683g | 8433986
y001030: tetrahydrofolate aminomethyltransferase | 0.0135923 prot_Q6C340 [cytoplasm] + 0.00588184 prot_Q6C7J7 [cytoplasm] + 0.0164022 prot_Q6C8C6 [cytoplasm] + 0.0335583 prot_Q6CHE0 [cytoplasm] + 5,10-methenyl-THF [mitochondrion] + H2O [mitochondrion] → 5-formyltetrahydrofolic acid [mitochondrion] + H+ [mitochondrion] | several | 1.4.4.2, 1.8.1.4, 2.1.2.10 | YALI0E00242g and YALI0F02849g and YALI0D20768g and YALI0A09856g | -
y002126: sedoheptulose bisphosphatase | 1.82646 prot_Q6C9Q2 + sedoheptulose 1,7-bisphosphate → phosphate + sedoheptulose 7-phosphate | cytoplasm | 3.1.3.37 | YALI0D09229g | 21663798, 22672422
y000081: 5-aminolevulinate synthase | 25.8515 prot_Q6CCW0 [cytoplasm] + H+ [mitochondrion] + L-glycine [mitochondrion] + succinyl-CoA [mitochondrion] → 5-aminolevulinate [mitochondrion] + CO2 [mitochondrion] + CoA [mitochondrion] | several | 2.3.1.37 | YALI0C06083g | -
y000356: diphosphoglyceromutase | 0.0144439 prot_Q6CFX7 + 1,3-bisphospho-D-glycerate → 2,3-bisphospho-D-glyceric acid + H+ | cytoplasm | 5.4.2.11 | YALI0B02728g | 6313356
y000356_REV: diphosphoglyceromutase (reversible) | 0.0144439 prot_Q6CFX7 + 2,3-bisphospho-D-glyceric acid + H+ → 1,3-bisphospho-D-glycerate | cytoplasm | 5.4.2.11 | YALI0B02728g | 6313356
y000501: glycine cleavage system | 0.0135923 prot_Q6C340 [cytoplasm] + 0.00588184 prot_Q6C7J7 [cytoplasm] + 0.0164022 prot_Q6C8C6 [cytoplasm] + 0.0335583 prot_Q6CHE0 [cytoplasm] + L-glycine [mitochondrion] + NAD [mitochondrion] + THF [mitochondrion] → 5,10-methylenetetrahydrofolate [mitochondrion] + ammonium [mitochondrion] + CO2 [mitochondrion] + NADH [mitochondrion] | several | 1.4.4.2, 1.8.1.4, 2.1.2.10 | YALI0E00242g and YALI0F02849g and YALI0D20768g and YALI0A09856g | -
y000503_REV_EXP_1: glycine hydroxymethyltransferase (reversible) | 0.0230039 prot_Q6C859 [cytoplasm] + 5,10-methylenetetrahydrofolate [mitochondrion] + H2O [mitochondrion] + L-glycine [mitochondrion] → L-serine [mitochondrion] + THF [mitochondrion] | several | 2.1.2.1 | YALI0D22484g | 22672422, 8852837
y000503_EXP_1: glycine hydroxymethyltransferase | 0.0230039 prot_Q6C859 [cytoplasm] + L-serine [mitochondrion] + THF [mitochondrion] → 5,10-methylenetetrahydrofolate [mitochondrion] + H2O [mitochondrion] + L-glycine [mitochondrion] | several | 2.1.2.1 | YALI0D22484g | 22672422, 8852837
y000503_REV_EXP_2: glycine hydroxymethyltransferase (reversible) | 0.0224379 prot_Q6C5P5 [cytoplasm] + 5,10-methylenetetrahydrofolate [mitochondrion] + H2O [mitochondrion] + L-glycine [mitochondrion] → L-serine [mitochondrion] + THF [mitochondrion] | several | 2.1.2.1 | YALI0E16346g | 22672422, 8852837
y000503_EXP_2: glycine hydroxymethyltransferase | 0.0224379 prot_Q6C5P5 [cytoplasm] + L-serine [mitochondrion] + THF [mitochondrion] → 5,10-methylenetetrahydrofolate [mitochondrion] + H2O [mitochondrion] + L-glycine [mitochondrion] | several | 2.1.2.1 | YALI0E16346g | 22672422, 8852837
y000504: glycine-cleavage complex (lipoamide) | 0.0188281 prot_Q6C340 [cytoplasm] + 0.00814758 prot_Q6C7J7 [cytoplasm] + 0.0227204 prot_Q6C8C6 [cytoplasm] + 0.0464852 prot_Q6CHE0 [cytoplasm] + H+ [mitochondrion] + L-glycine [mitochondrion] + lipoamide [mitochondrion] → CO2 [mitochondrion] + S(8)-aminomethyldihydrolipoamide [mitochondrion] | several | 1.4.4.2, 1.8.1.4, 2.1.2.10 | YALI0E00242g and YALI0F02849g and YALI0D20768g and YALI0A09856g | -
y000509: glycine-cleavage system (lipoamide) | 0.0135923 prot_Q6C340 [cytoplasm] + 0.00588184 prot_Q6C7J7 [cytoplasm] + 0.0164022 prot_Q6C8C6 [cytoplasm] + 0.0335583 prot_Q6CHE0 [cytoplasm] + S(8)-aminomethyldihydrolipoamide [mitochondrion] + THF [mitochondrion] → 5,10-methylenetetrahydrofolate [mitochondrion] + ammonium [mitochondrion] + dihydrolipoamide [mitochondrion] | several | 1.4.4.2, 1.8.1.4, 2.1.2.10 | YALI0E00242g and YALI0F02849g and YALI0D20768g and YALI0A09856g | -
y000505: glycine-cleavage complex (lipoamide) | 0.0135923 prot_Q6C340 [cytoplasm] + 0.00588184 prot_Q6C7J7 [cytoplasm] + 0.0164022 prot_Q6C8C6 [cytoplasm] + 0.0335583 prot_Q6CHE0 [cytoplasm] + dihydrolipoamide [mitochondrion] + NAD [mitochondrion] → H+ [mitochondrion] + lipoamide [mitochondrion] + NADH [mitochondrion] | several | 1.2.4.2, 1.4.4.2, 1.8.1.4, 2.1.2.10, 2.3.1.61 | YALI0E00242g and YALI0F02849g and YALI0D20768g and YALI0A09856g | -
y000832: oxoglutarate dehydrogenase (lipoamide) | 0.0486757 prot_Q6C3M8 [cytoplasm] + 0.0208967 prot_Q6C5L8 [cytoplasm] + 0.0227204 prot_Q6C8C6 [cytoplasm] + 2-oxoglutarate [mitochondrion] + H+ [mitochondrion] + lipoamide [mitochondrion] → CO2 [mitochondrion] + S(8)-succinyldihydrolipoamide [mitochondrion] | several | 1.2.4.2, 1.8.1.4, 2.3.1.61 | YALI0E16929g and YALI0D20768g and YALI0E33517g | 10224250
y000831: oxoglutarate dehydrogenase (dihydrolipoamide S-succinyltransferase) | 0.0351397 prot_Q6C3M8 [cytoplasm] + 0.0150856 prot_Q6C5L8 [cytoplasm] + 0.0164022 prot_Q6C8C6 [cytoplasm] + CoA [mitochondrion] + S(8)-succinyldihydrolipoamide [mitochondrion] → dihydrolipoamide [mitochondrion] + succinyl-CoA [mitochondrion] | several | 1.2.4.2, 1.8.1.4, 2.3.1.61 | YALI0E16929g and YALI0D20768g and YALI0E33517g | 2178788
y000506: glycine-cleavage complex (lipoylprotein) | 0.0135923 prot_Q6C340 [cytoplasm] + 0.00588184 prot_Q6C7J7 [cytoplasm] + 0.0164022 prot_Q6C8C6 [cytoplasm] + 0.0335583 prot_Q6CHE0 [cytoplasm] + H+ [mitochondrion] + L-glycine [mitochondrion] + lipoylprotein [mitochondrion] → CO2 [mitochondrion] + S(8)-aminomethyldihydrolipoylprotein [mitochondrion] | several | 1.4.4.2, 1.8.1.4, 2.1.2.10 | YALI0E00242g and YALI0F02849g and YALI0D20768g and YALI0A09856g | -
y000507: glycine-cleavage complex (lipoylprotein) | 0.0135923 prot_Q6C340 [cytoplasm] + 0.00588184 prot_Q6C7J7 [cytoplasm] + 0.0164022 prot_Q6C8C6 [cytoplasm] + 0.0335583 prot_Q6CHE0 [cytoplasm] + S(8)-aminomethyldihydrolipoylprotein [mitochondrion] + THF [mitochondrion] → 5,10-methylenetetrahydrofolate [mitochondrion] + ammonium [mitochondrion] + dihydrolipoylprotein [mitochondrion] | several | 1.4.4.2, 1.8.1.4, 2.1.2.10 | YALI0E00242g and YALI0F02849g and YALI0D20768g and YALI0A09856g | -
y000508: glycine-cleavage complex (lipoylprotein) | 0.0135923 prot_Q6C340 [cytoplasm] + 0.00588184 prot_Q6C7J7 [cytoplasm] + 0.0164022 prot_Q6C8C6 [cytoplasm] + 0.0335583 prot_Q6CHE0 [cytoplasm] + dihydrolipoylprotein [mitochondrion] + NAD [mitochondrion] → H+ [mitochondrion] + lipoylprotein [mitochondrion] + NADH [mitochondrion] | several | 1.4.4.2, 1.8.1.4, 2.1.2.10 | YALI0E00242g and YALI0F02849g and YALI0D20768g and YALI0A09856g | -
y000891: phosphoglycerate dehydrogenase | 0.0040746 prot_Q6C284 + 3-phosphoglycerate + NAD → 3-phospho-hydroxypyruvate + H+ + NADH | cytoplasm | 1.1.1.399, 1.1.1.95 | YALI0F09966g | 12525494
y000918: phosphoserine transaminase | 4.65161 prot_Q6C2N1 + 3-phospho-hydroxypyruvate + L-glutamate → 2-oxoglutarate + 3-phospho-serine | cytoplasm | 2.6.1.52 | YALI0F06468g | 8017107
y000917: phosphoserine phosphatase (L-serine) | 0.011364 prot_Q6CDX6 + 3-phospho-serine + H2O → L-serine + phosphate | cytoplasm | 3.1.3.3 | YALI0B20438g | 1326413
y000893: phosphoglycerate mutase | 0.0144439 prot_Q6CFX7 + 3-phosphoglycerate → 2-phospho-D-glyceric acid | cytoplasm | 5.4.2.11 | YALI0B02728g | 3033435
y000893_REV: phosphoglycerate mutase (reversible) | 0.0144439 prot_Q6CFX7 + 2-phospho-D-glyceric acid → 3-phosphoglycerate | cytoplasm | 5.4.2.11 | YALI0B02728g | 3033435

Genes: YALI0F23221g, YALI0C06083g, YALI0E16643g, YALI0D11704g, YALI0D13596g, YALI0E09108g, YALI0D00605g, YALI0F05874g, YALI0B02728g, YALI0E00242g, YALI0F02849g, YALI0D20768g, YALI0A09856g, YALI0D22484g, YALI0E16346g, YALI0D01089g, YALI0F13453g, YALI0A21417g, YALI0C07414g, YALI0E10307g, YALI0D02497g, YALI0E16929g, YALI0E33517g, YALI0F09966g, YALI0B20438g, YALI0F06468g, YALI0E27005g, YALI0F20702g, YALI0B09845g, YALI0D23683g, YALI0F24893g, YALI0D09229g, YALI0B19360g